Cardiolipin Biosynthesis CL(18:1(9Z)/18:1(9Z)/20:4(5Z,8Z,11Z,14Z)/20:4(5Z,8Z,11Z,14Z)) (SMP0099374, PW100397)

Organism: Drosophila melanogaster
Category: Metabolic

Steps
1. NADH + Dihydroxyacetone phosphate + Hydrogen Ion => NAD + Glycerol 3-phosphate; catalysed by Glycerol-3-phosphate dehydrogenase [NAD(+)], cytoplasmic (Gpdh)
2. Oleoyl-CoA + Glycerol 3-phosphate => Coenzyme A + LPA(18:1(9Z)/0:0); catalysed by BcDNA.GH07066 (mino)
3. LPA(18:1(9Z)/0:0) + Oleoyl-CoA => Coenzyme A + PA(18:1(9Z)/18:1(9Z)); catalysed by 1-acyl-sn-glycerol-3-phosphate acyltransferase (Agpat1)
4. Transport: PA(18:1(9Z)/18:1(9Z)) [Mitochondrial Outer Membrane] => PA(18:1(9Z)/18:1(9Z)) [Mitochondrial Inner Membrane]
5. Cytidine triphosphate + PA(18:1(9Z)/18:1(9Z)) => CDP-DG(18:1(9Z)/18:1(9Z)) + Pyrophosphate; catalysed by Phosphatidate cytidylyltransferase (CdsA-RA); EC 2.7.7.41
6. CDP-DG(18:1(9Z)/18:1(9Z)) + Glycerol 3-phosphate => Cytidine monophosphate + PGP(18:1(9Z)/18:1(9Z)); catalysed by CDP-diacylglycerol--glycerol-3-phosphate 3-phosphatidyltransferase (PL D); EC 2.7.8.5
7. Water + PGP(18:1(9Z)/18:1(9Z)) => PG(18:1(9Z)/18:1(9Z)) + Phosphate; catalysed by Phosphatidylglycerophosphatase and protein-tyrosine phosphatase 1 (PTPMT1)
8. PG(18:1(9Z)/18:1(9Z)) + CDP-DG(20:4(5Z,8Z,11Z,14Z)/20:4(5Z,8Z,11Z,14Z)) => Cytidine monophosphate + CL(18:1(9Z)/18:1(9Z)/20:4(5Z,8Z,11Z,14Z)/20:4(5Z,8Z,11Z,14Z)); catalysed by Probable cardiolipin synthase (CMP-forming) (CLS)

Linked pathways
Glycolysis via Dihydroxyacetone phosphate

Proteins
Phosphatidate cytidylyltransferase (CdsA-RA, B6IDT4); BcDNA.GH07066 (mino, Q9Y137); 1-acyl-sn-glycerol-3-phosphate acyltransferase (Agpat1, Q9VYJ4); Glycerol-3-phosphate dehydrogenase [NAD(+)], cytoplasmic (Gpdh, Q9VML0); CDP-diacylglycerol--glycerol-3-phosphate 3-phosphatidyltransferase (PL D, Q9VE36); Phosphatidylglycerophosphatase and protein-tyrosine phosphatase 1 (PTPMT1, Q9VCI6); Probable cardiolipin synthase (CMP-forming) (CLS, Q9VBN4)

Metabolites
CDP-DG(18:1(9Z)/18:1(9Z)); CDP-DG(20:4(5Z,8Z,11Z,14Z)/20:4(5Z,8Z,11Z,14Z)); CL(18:1(9Z)/18:1(9Z)/20:4(5Z,8Z,11Z,14Z)/20:4(5Z,8Z,11Z,14Z)); Coenzyme A; Cytidine monophosphate; Cytidine triphosphate; Dihydroxyacetone phosphate; Glycerol 3-phosphate; Hydrogen Ion; LPA(18:1(9Z)/0:0); NAD; NADH; Oleoyl-CoA; PA(18:1(9Z)/18:1(9Z)); PG(18:1(9Z)/18:1(9Z)); PGP(18:1(9Z)/18:1(9Z)); Phosphate; Pyrophosphate; Water

Summary
Cardiolipin (CL) is an important component of the inner mitochondrial membrane where it constitutes about 20% of the total lipid composition. It is essential for the optimal function of numerous enzymes that are involved in mitochondrial energy metabolism (Wikipedia). Cardiolipin biosynthesis occurs mainly in the mitochondria, but there also exists an alternative synthesis route for CDP-diacylglycerol that takes place in the endoplasmic reticulum. This second route may supplement this pathway. All membrane-localized enzymes are coloured dark green in the image. First, dihydroxyacetone phosphate (or glycerone phosphate) from glycolysis is used by the cytosolic enzyme glycerol-3-phosphate dehydrogenase [NAD(+)] to synthesize sn-glycerol 3-phosphate. Second, the mitochondrial outer membrane enzyme glycerol-3-phosphate acyltransferase esterifies an acyl-group to the sn-1 position of sn-glycerol 3-phosphate to form 1-acyl-sn-glycerol 3-phosphate (lysophosphatidic acid or LPA). Third, the enzyme 1-acyl-sn-glycerol-3-phosphate acyltransferase converts LPA into phosphatidic acid (PA or 1,2-diacyl-sn-glycerol 3-phosphate) by esterifying an acyl-group to the sn-2 position of the glycerol backbone. PA is then transferred to the inner mitochondrial membrane to continue cardiolipin synthesis. Fourth, magnesium-dependent phosphatidate cytidylyltransferase catalyzes the conversion of PA into CDP-diacylglycerol. Fifth, CDP-diacylglycerol--glycerol-3-phosphate 3-phosphatidyltransferase synthesizes phosphatidylglycerophosphate (PGP). Sixth, phosphatidylglycerophosphatase and protein-tyrosine phosphatase dephosphorylates PGP to form phosphatidylglycerol (PG). Last, cardiolipin synthase catalyzes the synthesis of cardiolipin by transferring a phosphatidyl group from a second CDP-diacylglycerol to PG. It requires a divalent metal cation cofactor.